Generated by homology with MetaCyc database (JunGeng/Microbiota-D3): pyruvate fermentation to hexanol (engineered)
Organism: Anaerobutyricum hallii DSM 3353
7 reactions and 5 genes.

1. hexanal dehydrogenase
   hexanoyl-CoA + NADH-P-OR-NOP + H+ => CoA + 1-hexanal + NAD(P)+  (system)
   Genes: KDJ91_RS13825 [WP_005348922.1]
   Evidence: PMID 21707101

2. hexanol dehydrogenase
   1-hexanal + NADH + H+ => 1-hexanol + NAD+  (system)
   Genes: KDJ91_RS13825 [WP_005348922.1]

3. 3-hydroxyhexanoyl-CoA dehydratase, EC 4.2.1.17
   (S)-3-hydroxyhexanoyl-CoA => trans-hex-2-enoyl-CoA + H2O  (system)
   Genes: KDJ91_RS14530 [WP_005343417.1]
   Evidence: PMID 21707101

4. pyruvate synthase;pyruvate:ferredoxin oxidoreductase;pyruvate ferredoxin oxidoreductase;pyruvate-ferredoxin oxidoreductase, EC 1.2.7.1
   CoA + 2 Oxidized-ferredoxins + pyruvate <=> acetyl-CoA + CO2 + H+ + 2 Reduced-ferredoxins  (system)
   Genes: nifJ [WP_005343799.1]

5. acetyl-CoA C-acetyltransferase;acetoacetyl-CoA thiolase;acetyl-CoA acetyltransferase;acetoacetyl-CoA beta-ketothiolase, EC 2.3.1.9
   2 acetyl-CoA <=> acetoacetyl-CoA + CoA  (system)
   Genes: KDJ91_RS14535 [WP_005343416.1]

6. (S)-3-hydroxybutyryl-CoA dehydrogenase;hydroxybutyryl-coA dehydrogenase;(S)-3-hydroxybutanoyl-CoA dehydrogeanse, EC 1.1.1.35
   NAD+ + (S)-3-hydroxybutanoyl-CoA <=> acetoacetyl-CoA + NADH + H+  (system)
   Genes: KDJ91_RS14525 [WP_005343419.1]

7. crotonyl-CoA hydratase;(S)-3-hydroxybutanoyl-CoA hydratase;crotonase;(S)-3-hydroxybutanoyl-CoA hydro-lyase (crotonoyl-CoA-forming);3-hydroxybutyryl-CoA dehydratase, EC 4.2.1.150
   (S)-3-hydroxybutanoyl-CoA <=> crotonyl-CoA + H2O  (system)
   Genes: KDJ91_RS14530 [WP_005343417.1]